Path2Models BMID000000142059: Fatty acid elongation
Organism: Pseudomonas putida ND6
20 reactions and 18 genes.
The model assigns no subsystems; reactions are grouped by the KEGG pathway of their KEGG reaction, so a group may be only a fragment of its pathway. Arrows are two-way because the pipeline did not curate directions.

1. butanoyl-CoA:acetyl-CoA C-butanoyltransferase (MNXR343_i), EC 2.3.1.155, 2.3.1.16, 2.3.1.9
   CoA + 3-oxohexanoyl-CoA <=> acetyl-CoA(4-) + butanoyl-CoA  (intracellular)
   Genes: YSA_01353 or YSA_01683 or YSA_03210 or YSA_06186 or YSA_09377 or YSA_10981
   KEGG R01177

2. (S)-hydroxyhexanoyl-CoA:NAD+ oxidoreductase (MNXR2901_i), EC 1.1.1.211, 1.1.1.35
   H(+) + NADH(2-) + 3-oxohexanoyl-CoA <=> (S)-3-hydroxyhexanoyl-CoA + NAD(+)  (intracellular)
   Genes: YSA_01503
   KEGG R04748

3. (S)-Hydroxyhexanoyl-CoA hydro-lyase (MNXR1866_i), EC 4.2.1.-, 4.2.1.17, 4.2.1.74
   H2O + trans-hex-2-enoyl-CoA <=> (S)-3-hydroxyhexanoyl-CoA  (intracellular)
   Genes: YSA_01349 or YSA_01503 or YSA_02060 or YSA_08722 or YSA_10797
   KEGG R04749

4. (S)-hydroxyoctanoyl-CoA:NAD+ oxidoreductase (MNXR2902_i), EC 1.1.1.211, 1.1.1.35
   H(+) + NADH(2-) + 3-oxooctanoyl-CoA <=> (S)-3-hydroxyoctanoyl-CoA + NAD(+)  (intracellular)
   Genes: YSA_01503
   KEGG R04745

5. (S)-Hydroxyoctanoyl-CoA hydro-lyase (MNXR1867_i), EC 4.2.1.17, 4.2.1.74
   H2O + trans-oct-2-enoyl-CoA <=> (S)-3-hydroxyoctanoyl-CoA  (intracellular)
   Genes: YSA_01349 or YSA_01503 or YSA_02060 or YSA_08722 or YSA_10797
   KEGG R04746

6. (S)-hydroxydecanoyl-CoA:NAD+ oxidoreductase (MNXR2903_i), EC 1.1.1.211, 1.1.1.35
   H(+) + NADH(2-) + 3-oxodecanoyl-CoA <=> (S)-3-hydroxydecanoyl-CoA + NAD(+)  (intracellular)
   Genes: YSA_01503
   KEGG R04743

7. (S)-Hydroxydecanoyl-CoA hydro-lyase (MNXR1868_i), EC 4.2.1.17, 4.2.1.74
   H2O + trans-dec-2-enoyl-CoA <=> (S)-3-hydroxydecanoyl-CoA  (intracellular)
   Genes: YSA_01349 or YSA_01503 or YSA_02060 or YSA_08722 or YSA_10797
   KEGG R04744

8. (S)-3-hydroxydodecanoyl-CoA:NAD+ oxidoreductase (MNXR2904_i), EC 1.1.1.211, 1.1.1.35
   H(+) + NADH(2-) + 3-oxolauroyl-CoA <=> (S)-3-hydroxylauroyl-CoA + NAD(+)  (intracellular)
   Genes: YSA_01503
   KEGG R04741

9. (S)-3-Hydroxydodecanoyl-CoA hydro-lyase (MNXR1869_i), EC 4.2.1.17, 4.2.1.74
   H2O + trans-dodec-2-enoyl-CoA(4-) <=> (S)-3-hydroxylauroyl-CoA  (intracellular)
   Genes: YSA_01349 or YSA_01503 or YSA_02060 or YSA_08722 or YSA_10797
   KEGG R04170

10. (S)-3-Hydroxytetradecanoyl-CoA:NAD+ oxidoreductase (MNXR2905_i), EC 1.1.1.211, 1.1.1.35
   H(+) + NADH(2-) + 3-oxotetradecanoyl-CoA <=> (S)-3-hydroxytetradecanoyl-CoA + NAD(+)  (intracellular)
   Genes: YSA_01503
   KEGG R04739

11. (S)-3-Hydroxytetradecanoyl-CoA hydro-lyase (MNXR1870_i), EC 4.2.1.17, 4.2.1.74
   H2O + trans-tetradec-2-enoyl-CoA <=> (S)-3-hydroxytetradecanoyl-CoA  (intracellular)
   Genes: YSA_01349 or YSA_01503 or YSA_02060 or YSA_08722 or YSA_10797
   KEGG R04740

12. (S)-3-Hydroxyhexadecanoyl-CoA:NAD+ oxidoreductase (MNXR2906_i), EC 1.1.1.211, 1.1.1.35
   H(+) + NADH(2-) + 3-oxopalmitoyl-CoA(4-) <=> NAD(+) + (S)-3-hydroxypalmitoyl-CoA  (intracellular)
   Genes: YSA_01503
   KEGG R04737

13. (S)-3-Hydroxyhexadecanoyl-CoA hydro-lyase (MNXR1871_i), EC 4.2.1.17, 4.2.1.74
   H2O + (E)-hexadec-2-enoyl-CoA <=> (S)-3-hydroxypalmitoyl-CoA  (intracellular)
   Genes: YSA_01349 or YSA_01503 or YSA_02060 or YSA_08722 or YSA_10797
   KEGG R04738

14. hexadecanoyl-CoA:NADP+ trans-2-oxidoreductase (MNXR14765_i), EC 1.3.1.38, 1.3.1.8
   H(+) + (E)-hexadec-2-enoyl-CoA + NADPH <=> NADP(+) + palmitoyl-CoA  (intracellular)
   Genes: YSA_01954
   KEGG R01278

15. trans-Tetradec-2-enoyl-CoA reductase (MNXR15513_i), EC 1.3.1.38, 1.3.1.8
   H(+) + NADPH + trans-tetradec-2-enoyl-CoA <=> myristoyl-CoA(4-) + NADP(+)  (intracellular)
   Genes: YSA_01954
   KEGG R03989

16. trans-Dodec-2-enoyl-CoA reductase (MNXR15466_i), EC 1.3.1.38, 1.3.1.8
   H(+) + NADPH + trans-dodec-2-enoyl-CoA(4-) <=> lauroyl-CoA(4-) + NADP(+)  (intracellular)
   Genes: YSA_01954
   KEGG R03856

17. trans-Dec-2-enoyl-CoA reductase (MNXR15771_i), EC 1.3.1.38, 1.3.1.8
   H(+) + trans-dec-2-enoyl-CoA + NADPH <=> decanoyl-CoA + NADP(+)  (intracellular)
   Genes: YSA_01954
   KEGG R04753

18. trans-Oct-2-enoyl-CoA reductase (MNXR11079_i), EC 1.3.1.38, 1.3.1.8
   H(+) + NADPH + trans-oct-2-enoyl-CoA <=> octanoyl-CoA(4-) + NADP(+)  (intracellular)
   Genes: YSA_01954
   KEGG R03776

19. trans-Hex-2-enoyl-CoA reductase (MNXR11078_i), EC 1.3.1.38, 1.3.1.8
   H(+) + NADPH + trans-hex-2-enoyl-CoA <=> NADP(+) + hexanoyl-CoA  (intracellular)
   Genes: YSA_01954
   KEGG R06985

20. Palmitoyl-CoA hydrolase (MNXR1988_i), EC 3.1.2.2, 3.1.2.22
   H2O + palmitoyl-CoA <=> H(+) + palmitate + CoA  (intracellular)
   Genes: YSA_04896 or YSA_03626 or YSA_10969 or YSA_01193 or YSA_07794 or YSA_07799
   KEGG R01274